Phenylalanine metabolism in Thermus scotoductus (strain ATCC 700910 / SA-01)
Subsystem of Path2Models BMID000000140551, a genome-scale metabolic model of Thermus scotoductus (strain ATCC 700910 / SA-01). It holds 24 reactions and 31 genes.
The model assigns no subsystems; reactions are grouped by the KEGG pathway of their KEGG reaction, so a group may be only a fragment of its pathway. Arrows are two-way because the pipeline did not curate directions.

reaction | equation | compartment | EC | gene rule | PMID
MNXR32168_i: L-Phenylalanine:2-oxoglutarate aminotransferase | 2-oxoglutarate + L-phenylalanine ⇌ keto-phenylpyruvate + L-glutamate | intracellular | 2.6.1.1, 2.6.1.24, 2.6.1.42, 2.6.1.5, 2.6.1.57, 2.6.1.58, 2.6.1.60, 2.6.1.7, 2.6.1.9 | TSC_c10570 or TSC_c24520 or MetaCyc_GCD4_2449_MONOMER | -
MNXR7121_i: L-phenylalanine:NAD+ oxidoreductase (deaminating) | H2O + NAD(+) + L-phenylalanine ⇌ H(+) + NADH(2-) + NH4(+) + keto-phenylpyruvate | intracellular | 1.4.1.20, 1.4.1.9 | TSC_c10570 or TSC_c24520 | -
MNXR1169_i: trans-cinnamate,NADH:oxygen oxidoreductase (2,3-hydroxylating) | H(+) + NADH(2-) + dioxygen + (2E)-3-phenylprop-2-enoate ⇌ (2E)-3-(cis-5,6-dihydroxycyclohexa-1,3-dien-1-yl)prop-2-enoate + NAD(+) | intracellular | 1.14.12.19 | TSC_c03890 or MetaCyc_GCD4_1146_MONOMER | -
MNXR1546_i: (2E)-3-(cis-5,6-dihydroxycyclohexa-1,3-dien-1-yl)prop-2-enoate:NAD+ oxidoreductase | H(+) + NADH(2-) + 2,3-dihydroxy-trans-cinnamate ⇌ (2E)-3-(cis-5,6-dihydroxycyclohexa-1,3-dien-1-yl)prop-2-enoate + NAD(+) | intracellular | 1.3.1.87 | - | -
MNXR4410_i: 3-phenylpropanoate,NADH:oxygen oxidoreductase (2,3-hydroxylating) | H(+) + NADH(2-) + 3-phenylpropionate + dioxygen ⇌ 3-(cis-5,6-dihydroxycyclohexa-1,3-dienyl)propanoate + NAD(+) | intracellular | 1.14.12.19 | TSC_c03890 or MetaCyc_GCD4_1146_MONOMER | -
MNXR60328_i: (S)-3-hydroxyacyl-CoA:NAD+ oxidoreductase | H(+) + NADH(2-) + 3-oxoadipyl-CoA(5-) ⇌ 3-hydroxyadipyl-CoA + NAD(+) | intracellular | 1.1.1.157, 1.1.1.35 | TSC_c08030 or MetaCyc_GCD4_898_MONOMER or MetaCyc_GCD4_1317_MONOMER | -
MNXR60329_i: (3S)-3-hydroxyacyl-CoA hydro-lyase | H2O + 2,3-didehydroadipoyl-CoA ⇌ 3-hydroxyadipyl-CoA | intracellular | 4.2.1.17 | TSC_c22580 | -
MNXR353_i: acetaldehyde:NAD+ oxidoreductase (CoA-acetylating) | H(+) + NADH(2-) + acetyl-CoA(4-) ⇌ CoA + acetaldehyde + NAD(+) | intracellular | 1.2.1.10 | TSC_c11560 or MetaCyc_GCD4_1155_MONOMER | -
MNXR2997_i: 4-hydroxy-2-oxopentanoate pyruvate-lyase (acetaldehyde-forming) | pyruvate + acetaldehyde ⇌ 4-hydroxy-2-oxopentanoate | intracellular | 4.1.3.39 | TSC_c11570 or MetaCyc_GCD4_1156_MONOMER | -
MNXR3976_i: R02601 | H2O + 2-Hydroxy-2,4-pentadienoate ⇌ 4-hydroxy-2-oxopentanoate | intracellular | 4.2.1.-, 4.2.1.80 | TSC_c11610 or MetaCyc_GCD4_1160_MONOMER | -
MNXR156_i: (2E)-3-(3-hydroxyphenyl)prop-2-enoate,NADH:oxygen oxidoreductase (2-hydroxylating) | H(+) + NADH(2-) + 3-coumarate + dioxygen ⇌ 2,3-dihydroxy-trans-cinnamate + H2O + NAD(+) | intracellular | 1.14.13.127 | MetaCyc_GCD4_1144_MONOMER | -
MNXR55219_i: R06788 | H(+) + 2-hydroxy-6-ketononatrienedioate ⇌ 2,3-dihydroxy-trans-cinnamate + dioxygen | intracellular | 1.13.11.16 | - | -
MNXR19040_i: phenylacetyl-CoA:oxygen oxidoreductase (1,2-epoxidizing) | H2O + 2-(1,2-epoxy-1,2-dihydrophenyl)acetyl-CoA + NADP(+) ⇌ H(+) + dioxygen + phenylacetyl-CoA(4-) + NADPH | intracellular | 1.14.13.149 | TSC_c12150 or TSC_c12160 or TSC_c12170 or TSC_c12180 or MetaCyc_GCD4_1214_MONOMER | -
MNXR10200_i: L-Phenylalanine:oxygen oxidoreductase (deaminating) | H2O + dioxygen + L-phenylalanine ⇌ NH4(+) + keto-phenylpyruvate + hydrogen peroxide | intracellular | 1.4.3.2 | TSC_c10570 or TSC_c24520 | -
MNXR8072_i: L-phenylalanine:pyruvate aminotransferase | pyruvate + L-phenylalanine ⇌ keto-phenylpyruvate + L-alanine zwitterion | intracellular | 2.6.1.58 | TSC_c10570 or TSC_c24520 | -
MNXR4073_i: Phenylacetate:CoA ligase | diphosphate(3-) + AMP + phenylacetyl-CoA(4-) ⇌ CoA + ATP + phenylacetate | intracellular | 6.2.1.-, 6.2.1.30 | TSC_c06210 or TSC_c10530 or MetaCyc_GCD4_1052_MONOMER | -
MNXR19042_i: R09840 | H2O + phenylacetyl-CoA(4-) ⇌ H(+) + CoA + phenylacetate | intracellular | 3.1.2.- | TSC_c10520 | -
MNXR15084_i: Phenylethylalcohol:NAD+ oxidoreductase | H(+) + NADH(2-) + phenylacetaldehyde ⇌ 2-phenylethanol + NAD(+) | intracellular | 1.1.1.1, 1.1.1.90 | MetaCyc_GCD4_1970_MONOMER | -
MNXR19039_i: 2-(1,2-epoxy-1,2-dihydrophenyl)acetyl-CoA isomerase | oxepin-CoA ⇌ 2-(1,2-epoxy-1,2-dihydrophenyl)acetyl-CoA | intracellular | 5.3.3.18 | TSC_c02650 or MetaCyc_GCD4_265_MONOMER | -
MNXR61239_i: 2-oxepin-2(3H)-ylideneacetyl-CoA hydrolyase | H2O + oxepin-CoA ⇌ 3-oxo-5,6-dehydrosuberyl-CoA semialdehyde | intracellular | 3.7.1.16 | TSC_c12190 or MetaCyc_GCD4_1218_MONOMER | -
MNXR61234_i: 3-oxo-5,6-dehydrosuberyl-CoA semialdehyde:NADP+ oxidoreductase | H2O + 3-oxo-5,6-dehydrosuberyl-CoA semialdehyde + NADP(+) ⇌ 2 H(+) + 3-oxo-5,6-dehydrosuberyl-CoA + NADPH | intracellular | 1.17.1.7 | TSC_c12190 or MetaCyc_GCD4_1218_MONOMER | -
MNXR61240_i: R09839 | CoA + 3-oxo-5,6-dehydrosuberyl-CoA ⇌ acetyl-CoA(4-) + 2,3-didehydroadipoyl-CoA | intracellular | - | TSC_c02650 | -
MNXR209_i: Succinyl-CoA:acetyl-CoA C-acyltransferase | CoA + 3-oxoadipyl-CoA(5-) ⇌ acetyl-CoA(4-) + succinyl-CoA(5-) | intracellular | 2.3.1.-, 2.3.1.16, 2.3.1.174 | TSC_c13190 | -
MNXR55628_i: R06789 | H2O + 2-hydroxy-6-ketononatrienedioate ⇌ H(+) + fumarate(2-) + 2-Hydroxy-2,4-pentadienoate | intracellular | 3.7.1.-, 3.7.1.14 | - | -

Genes: TSC_c11570, MetaCyc_GCD4_1156_MONOMER, TSC_c06210, TSC_c10530, MetaCyc_GCD4_1052_MONOMER, TSC_c11610, MetaCyc_GCD4_1160_MONOMER, TSC_c10570, TSC_c24520, MetaCyc_GCD4_2449_MONOMER, TSC_c03890, MetaCyc_GCD4_1146_MONOMER, TSC_c12150, TSC_c12160, TSC_c12170, TSC_c12180, MetaCyc_GCD4_1214_MONOMER, TSC_c02650, MetaCyc_GCD4_265_MONOMER, TSC_c12190, MetaCyc_GCD4_1218_MONOMER, TSC_c22580, TSC_c08030, MetaCyc_GCD4_898_MONOMER, MetaCyc_GCD4_1317_MONOMER, TSC_c10520, TSC_c13190, TSC_c11560, MetaCyc_GCD4_1155_MONOMER, MetaCyc_GCD4_1144_MONOMER, MetaCyc_GCD4_1970_MONOMER